AGORA2 Lysinibacillus fusiformis ZB2: Galactose metabolism
Organism: Lysinibacillus fusiformis ZB2
3 reactions and 2 genes.
Reactions are grouped by the subsystem they have in other AGORA2 strains.

1. 2-dehydro-3-deoxy-6-phosphogalactonate aldolase, EC 4.1.2.21
   2-Dehydro-3-deoxy-D-galactonate 6-phosphate <-> Glyceraldehyde 3-phosphate + Pyruvate  (cytoplasm)
   Genes: g.25748.CDS.3802

2. UTP-glucose-1-phosphate uridylyltransferase (irreversible), EC 2.7.7.64, 2.7.7.9
   D-Glucose 1-phosphate + H+ + UTP -> Diphosphate + UDPglucose  (cytoplasm)

3. UDPglucose 4-Epimerase, EC 5.1.3.2
   UDPglucose <-> UDP-D-galactose(2-)  (cytoplasm)
   Genes: g.25748.CDS.2236

Genes: g.25748.CDS.3802, g.25748.CDS.2236